One subsystem of 1639.993 (emmamglass/PATHGENN), a genome-scale metabolic model of Listeria monocytogenes: 6 reactions and 5 genes.
The model file names no subsystems; reactions are grouped by the subsystem or pathway that their identifiers have in BiGG, VMH, KEGG or MetaCyc, so a group may be only a fragment of its pathway.
The model names genes by KEGG entries, such as dal:Dalk_2056. These are probably homologs, not this organism's own genes.

1. Perillyl-alcohol:NAD+ oxidoreductase, EC 1.1.1.144
   Perillyl alcohol + NAD <=> Perillaldehyde + NADH + H+  (cytosol)
   Genes: ag:AAC25032

2. 4-isopropenyl-7-methyloxepan-2-one lactonohydrolase, EC 3.1.1.83
   (4S,7R)-4-Isopropenyl-7-methyl-2-oxo-oxepanone + H2O => (3S)-6-Hydroxy-3-isopropenyl-heptanoate + H+  (cytosol)
   Genes: dal:Dalk_2056 or brc:BCCGELA001_30945 or lmoi:VV02_16325

3. limonene,NADPH:oxygen oxidoreductase, EC 1.14.13.107
   (+)-Limonene + NADPH + O2 + H+ => Limonene oxide + H2O + NADP  (cytosol)
   Genes: thaa:CFI11_01855

4. (S)-limonene,NADH:oxygen oxidoreductase, EC 1.14.13.107
   NADH + O2 + H+ + Limonene => (4S)-Limonene-1,2-epoxide + H2O + NAD  (cytosol)
   Genes: thaa:CFI11_01855

5. Limonene 1,2-Monooxygenase, EC 1.14.13.107
   NADH + O2 + H+ + (+)-Limonene => H2O + NAD + Limonene oxide  (cytosol)
   Genes: thaa:CFI11_01855

6. (S)-limonene,NADPH:oxygen oxidoreductase, EC 1.14.13.107
   NADPH + O2 + H+ + Limonene => H2O + NADP + (4S)-Limonene-1,2-epoxide  (cytosol)
   Genes: thaa:CFI11_01855

Genes: ag:AAC25032, dal:Dalk_2056, brc:BCCGELA001_30945, lmoi:VV02_16325, thaa:CFI11_01855

Subsystem: Limonene and pinene degradation